Cardiolipin Biosynthesis CL(20:2(11Z,14Z)/20:4(5Z,8Z,11Z,14Z)/18:0/22:5(7Z,10Z,13Z,16Z,19Z)) (SMP0250160, PW251927)

Organism: Homo sapiens
Category: Metabolite Pathway / Metabolic

Description:
Cardiolipin (CL) is an important component of the inner mitochondrial membrane where it constitutes about 20% of the total lipid composition. It is essential for the optimal function of numerous enzymes that are involved in mitochondrial energy metabolism (Wikipedia). Cardiolipin biosynthesis occurs mainly in the mitochondria, but there also exists an alternative synthesis route for CDP-diacylglycerol that takes place in the endoplasmic reticulum. This second route may supplement this pathway. All membrane-localized enzymes are coloured dark green in the image. First, dihydroxyacetone phosphate (or glycerone phosphate) from glycolysis is used by the cytosolic enzyme glycerol-3-phosphate dehydrogenase [NAD(+)] to synthesize sn-glycerol 3-phosphate. Second, the mitochondrial outer membrane enzyme glycerol-3-phosphate acyltransferase esterifies an acyl-group to the sn-1 position of sn-glycerol 3-phosphate to form 1-acyl-sn-glycerol 3-phosphate (lysophosphatidic acid or LPA). Third, the enzyme 1-acyl-sn-glycerol-3-phosphate acyltransferase converts LPA into phosphatidic acid (PA or 1,2-diacyl-sn-glycerol 3-phosphate) by esterifying an acyl-group to the sn-2 position of the glycerol backbone. PA is then transferred to the inner mitochondrial membrane to continue cardiolipin synthesis. Fourth, magnesium-dependent phosphatidate cytidylyltransferase catalyzes the conversion of PA into CDP-diacylglycerol. Fifth, CDP-diacylglycerol--glycerol-3-phosphate 3-phosphatidyltransferase synthesizes phosphatidylglycerophosphate (PGP). Sixth, phosphatidylglycerophosphatase and protein-tyrosine phosphatase dephosphorylates PGP to form phosphatidylglycerol (PG). Last, cardiolipin synthase catalyzes the synthesis of cardiolipin by transferring a phosphatidyl group from a second CDP-diacylglycerol to PG. It requires a divalent metal cation cofactor.

Reactions among these elements:
1. Dihydroxyacetone phosphate + NADH => Glycerol 3-phosphate + NAD; catalyst: Glycerol-3-phosphate dehydrogenase [NAD(+)], cytoplasmic (GPD1)
2. Eicosadienoyl-CoA + Glycerol 3-phosphate => Coenzyme A + LysoPA(20:2(11Z,14Z)/0:0); catalyst: Glycerol-3-phosphate acyltransferase (GPAM)
3. LysoPA(20:2(11Z,14Z)/0:0) + Arachidonyl-CoA => Coenzyme A + PA(20:2(11Z,14Z)/20:4(5Z,8Z,11Z,14Z)); catalyst: 1-Acyl-sn-glycerol-3-phosphate acyltransferase epsilon

Proteins:
Glycerol-3-phosphate dehydrogenase [NAD(+)], cytoplasmic (GPD1, P21695); 1-Acyl-sn-glycerol-3-phosphate acyltransferase epsilon (AGPAT5, Q9NUQ2); Phosphatidate cytidylyltransferase 2 (CDS2, O95674); CDP-diacylglycerol--glycerol-3-phosphate 3-phosphatidyltransferase, mitochondrial (PGS1, Q32NB8); Phosphatidylglycerophosphatase and protein-tyrosine phosphatase 1 (PTPMT1, Q8WUK0); Cardiolipin synthase (CRLS1, Q9UJA2); Glycerol-3-phosphate acyltransferase

Genes in the diagram:
GPAM

Metabolites:
Arachidonyl-CoA; CDP-DG(18:0/22:5(7Z,10Z,13Z,16Z,19Z)); Coenzyme A; Cytidine monophosphate; Cytidine triphosphate; Dihydroxyacetone phosphate; Eicosadienoyl-CoA; Glycerol 3-phosphate; Hydrogen Ion; LysoPA(20:2(11Z,14Z)/0:0); NAD; NADH; PA(20:2(11Z,14Z)/20:4(5Z,8Z,11Z,14Z)); PG(16:0/16:0); Phosphate; Pyrophosphate; Water

References:
PMID 16678169, PMID 21173190, PMID 22409430, PMID 18238778, PMID 16460752, PMID 24549054, PMID 7772607, PMID 14702039, PMID 17974005